One subsystem of C_beijerinckii_791 (DriesClose/Validation-PaRMMoSaHN), a genome-scale metabolic model of an organism or community that the file does not name: 3 reactions and 10 genes.

- MTTL + O-Acetyl-L-homoserine => H+ + L-Methionine + Acetate in the cytosol. O-acetyl-L-homoserine:methanethiol 3-amino-3-carboxypropyltransferase (EC 2.5.1.49), encoded by HFBJIN_01355 or HFBJIN_01360 or HFBJIN_03310 or HFBJIN_03375 or HFBJIN_03410 or HFBJIN_04290 or HFBJIN_18215. KEGG R00651; MetaNetX MNXR95634.
- O-Acetyl-L-homoserine + H2S => Acetate + Homocysteine in the cytosol. O-acetyl-L-homoserine:hydrogen sulfide S-(3-amino-3-carboxypropyl)transferase (EC 2.5.1.49), encoded by HFBJIN_01355 or HFBJIN_01360 or HFBJIN_03310 or HFBJIN_03375 or HFBJIN_03410 or HFBJIN_04290 or HFBJIN_18215. KEGG R01287; MetaNetX MNXR95631.
- O-Acetyl-L-serine + H2S2O3 + trdrd => H+ + Acetate + L-Cysteine + Sulfite + trdox in the cytosol. O3-acetyl-L-serine:thiosulfate 2-amino-2-carboxyethyltransferase (reducing, L-cysteine-forming) (EC 2.5.1.49), encoded by HFBJIN_01355 or HFBJIN_01360 or HFBJIN_03150 or HFBJIN_03310 or HFBJIN_03375 or HFBJIN_03410 or HFBJIN_03415 or HFBJIN_04290 or HFBJIN_18215 or HFBJIN_22395. KEGG R04859; MetaNetX MNXR95636.

Genes: HFBJIN_01355, HFBJIN_01360, HFBJIN_03310, HFBJIN_03375, HFBJIN_03410, HFBJIN_04290, HFBJIN_18215, HFBJIN_03150, HFBJIN_03415, HFBJIN_22395

Subsystem: S-methyl-5-thio-alpha-D-ribose 1-phosphate degradation II